# Sulfur metabolism - Streptococcus agalactiae GD201008-001 (serotype Ia)
KEGG pathway sgc00920
Organism: Streptococcus agalactiae GD201008-001 (serotype Ia) (Prokaryotes > Bacteria > Bacilli > Streptococcus)
The steps and any description are KEGG's general ones. This genome's genes are matched to them by orthology.
Class: Metabolism > Energy metabolism

## Cysteine biosynthesis, serine => cysteine (module M00021, complete in this genome)
1) L-Serine => O-Acetyl-L-serine. L-Serine + Acetyl-CoA <=> O-Acetyl-L-serine + CoA (R00586, EC 2.3.1.30). Catalysed by serine O-acetyltransferase: cysE (A964_0218).
2) O-Acetyl-L-serine + Hydrogen sulfide => L-Cysteine. O-Acetyl-L-serine + Hydrogen sulfide <=> L-Cysteine + Acetate (R00897, EC 2.5.1.47). Catalysed by cysteine synthase: cysK (A964_0341).

## Further reactions
  3'-Phosphoadenylyl sulfate => Adenylyl sulfate. 3'-Phosphoadenylyl sulfate + H2O <=> Adenylyl sulfate + Orthophosphate (R00508, EC 3.1.3.7). Catalysed by bifunctional oligoribonuclease and PAP phosphatase NrnA: A964_0571.

## Modules complete in this genome
  Cysteine biosynthesis, serine => cysteine (M00021)
